One subsystem of AGORA2 Escherichia coli KTE103, a genome-scale metabolic model of Escherichia coli KTE103, version 2.01: 3 reactions and 10 genes.

- 2 H+ + 2 superoxide => Hydrogen peroxide + O2 in the cytosol. Superoxide Dismutase (EC 1.15.1.1), encoded by A1WQ_RS00665 or (A1WQ_RS12565 or WP_000007283.1) or A1WQ_RS12615 or WP_000122641.1 or WP_001296937.1.
- Hydrogen peroxide + Reduced thioredoxin => 2 H2O + Oxidized thioredoxin in the cytosol. hydrogen peroxide reductase (thioredoxin) (EC 1.11.1.7), encoded by WP_001267176.1 or A1WQ_RS01280.
- 2 Hydrogen peroxide => 2 H2O + O2 in the cytosol. Hydrogen-Peroxide:Hydrogen-Peroxide Oxidoreductase Ec:1.11.1.6, encoded by (A1WQ_RS23300 or A1WQ_RS12235) or (A1WQ_RS12235 or A1WQ_RS23300).

Subsystem: ROS detoxification